AGORA 1.03 Leptotrichia buccalis C-1013-b: Glutamate metabolism
Organism: Leptotrichia buccalis C-1013-b
4 reactions and 4 genes.

reaction | equation | compartment | EC | gene rule | PMID
GLUR: glutamate racemase | D-Glutamate <=> L-glutamate(1-) | cytosol | 5.1.1.3 | 523794.5.peg.1901 | -
GLNS: Glutamine Synthetase | ATP + L-glutamate(1-) + Ammonium => ADP + L-glutamine + proton + hydrogenphosphate | cytosol | 6.3.1.2 | 523794.5.peg.1853 | -
GLUDC: Glutamate Decarboxylase | L-glutamate(1-) + proton => 4-Aminobutanoate + carbon dioxide | cytosol | 4.1.1.15 | g.1972.peg.941 | -
GLUDxi: glutamate dehydrogenase (NAD) | L-glutamate(1-) + Water + Nicotinamide adenine dinucleotide => 2-Oxoglutarate + proton + Nicotinamide adenine dinucleotide - reduced + Ammonium | cytosol | 1.4.1.2, 1.4.1.3, 1.4.1.4 | 523794.5.peg.2208 | -

Genes: 523794.5.peg.1853, g.1972.peg.941, 523794.5.peg.2208, 523794.5.peg.1901